Nitrogen cycle - Stutzerimonas stutzeri A1501
KEGG pathway psa01310
Organism: Stutzerimonas stutzeri A1501 (Prokaryotes > Bacteria > other Gammaproteobacteria > Stutzerimonas)
Derived from the reference map by orthology, which does not show that the pathway is active here.
Class: Pathway map

[Denitrification, nitrate => nitrogen (module M00529, complete in this genome)]
Step 1: Nitrate => Nitrite. Nitrite + Acceptor + H2O <=> Nitrate + Reduced acceptor (R00798, EC 1.7.99.-). Catalysed by nitrate reductase / nitrite oxidoreductase, alpha subunit: narG (PST_0896); nitrate reductase / nitrite oxidoreductase, beta subunit: narH (PST_0897); assimilatory nitrate reductase catalytic subunit: PST_2411; nitrate reductase gamma subunit: narI (PST_0899); nitrate reductase (cytochrome): napA (PST_1268); nitrate reductase (cytochrome), electron transfer subunit: napB (PST_1267).
* Alternative to step 1: Nitrate => Nitrite. 2 Ferrocytochrome + Nitrate <=> 2 Ferricytochrome + Nitrite + H2O (R03071, EC 1.9.6.1). Catalysed by nitrate reductase (cytochrome): napA.
Step 2: Nitrite => Nitric oxide. Nitric oxide + H2O + Ferricytochrome c <=> Nitrite + Ferrocytochrome c + H+ (R00783, EC 1.7.2.1). Catalysed by nitrite reductase (NO-forming) / hydroxylamine reductase: nirS (PST_3532). Alternatively: Nitric oxide + H2O + Oxidized azurin <=> Nitrite + Reduced azurin + H+ (R00785, EC 1.7.2.1). Catalysed by nitrite reductase (NO-forming) / hydroxylamine reductase: nirS.
Step 3: Nitric oxide => Nitrous oxide. 2 Nitric oxide + 2 Ferrocytochrome c + 2 H+ <=> Nitrous oxide + 2 Ferricytochrome c + H2O (R00294, EC 1.7.2.5). Catalysed by nitric oxide reductase subunit C: norC (PST_3522); nitric oxide reductase subunit B: norB (PST_3521).
Step 4: Nitrous oxide => Nitrogen. Nitrogen + 2 Ferricytochrome c + H2O <=> Nitrous oxide + 2 Ferrocytochrome c + 2 H+ (R02804, EC 1.7.2.4). Catalysed by nitrous-oxide reductase: nosZ (PST_3550).

[Dissimilatory nitrate reduction, nitrate => ammonia (module M00530, complete in this genome)]
Step 1: Nitrate => Nitrite. Reaction R00798 (narG, narH, PST_2411, narI, napA, napB), as in step 1 of module M00529. Alternatively: Nitrate + Hydroquinone <=> Nitrite + Quinone + H2O (R09497, EC 1.7.5.1). Catalysed by nitrate reductase / nitrite oxidoreductase, alpha subunit: narG; nitrate reductase / nitrite oxidoreductase, beta subunit: narH; nitrate reductase gamma subunit: narI. Alternatively: Reaction R03071 (napA), as in the alternative to step 1 of module M00529.
Step 2: Nitrite => Ammonia. Ammonia + 3 NAD+ + 2 H2O <=> Nitrite + 3 NADH + 3 H+ (R00787, EC 1.7.1.15, 1.7.1.4). Catalysed by nitrite reductase (NADH) large subunit: PST_1955; nitrite reductase (NADH) small subunit: PST_1954; nitrite reductase [NAD(P)H] small subunit: PST_2410; nitrite reductase [NAD(P)H] large subunit: PST_2409.

[Further reactions]
* Nitrogen => Ammonia. 16 ATP + Nitrogen + 8 Reduced ferredoxin + 8 H+ + 16 H2O <=> 16 Orthophosphate + 16 ADP + 8 Oxidized ferredoxin + 2 Ammonia + Hydrogen (R05185, EC 1.18.6.1). Catalysed by nitrogenase molybdenum-iron protein alpha chain: nifD (PST_1327); nitrogenase iron protein NifH: nifH (PST_1326); nitrogenase molybdenum-iron protein beta chain: nifK (PST_1328).

[Modules complete in this genome]
* Denitrification, nitrate => nitrogen (M00529)
* Assimilatory nitrate reduction, nitrate => ammonia (M00531)
* Dissimilatory nitrate reduction, nitrate => ammonia (M00530)
* Nitrogen fixation, nitrogen => ammonia (M00175)
